Cardiolipin Biosynthesis CL(i-12:0/a-21:0/i-20:0/i-24:0)[rac] (PW375984)

Organism: Homo sapiens
Category: Metabolic

Summary
Cardiolipin (CL) is an important component of the inner mitochondrial membrane where it constitutes about 20% of the total lipid composition. It is essential for the optimal function of numerous enzymes that are involved in mitochondrial energy metabolism (Wikipedia). Cardiolipin biosynthesis occurs mainly in the mitochondria, but there also exists an alternative synthesis route for CDP-diacylglycerol that takes place in the endoplasmic reticulum. This second route may supplement this pathway. All membrane-localized enzymes are coloured dark green in the image. First, dihydroxyacetone phosphate (or glycerone phosphate) from glycolysis is used by the cytosolic enzyme glycerol-3-phosphate dehydrogenase [NAD(+)] to synthesize sn-glycerol 3-phosphate. Second, the mitochondrial outer membrane enzyme glycerol-3-phosphate acyltransferase esterifies an acyl-group to the sn-1 position of sn-glycerol 3-phosphate to form 1-acyl-sn-glycerol 3-phosphate (lysophosphatidic acid or LPA). Third, the enzyme 1-acyl-sn-glycerol-3-phosphate acyltransferase converts LPA into phosphatidic acid (PA or 1,2-diacyl-sn-glycerol 3-phosphate) by esterifying an acyl-group to the sn-2 position of the glycerol backbone. PA is then transferred to the inner mitochondrial membrane to continue cardiolipin synthesis. Fourth, magnesium-dependent phosphatidate cytidylyltransferase catalyzes the conversion of PA into CDP-diacylglycerol. Fifth, CDP-diacylglycerol--glycerol-3-phosphate 3-phosphatidyltransferase synthesizes phosphatidylglycerophosphate (PGP). Sixth, phosphatidylglycerophosphatase and protein-tyrosine phosphatase dephosphorylates PGP to form phosphatidylglycerol (PG). Last, cardiolipin synthase catalyzes the synthesis of cardiolipin by transferring a phosphatidyl group from a second CDP-diacylglycerol to PG. It requires a divalent metal cation cofactor.

Proteins
Glycerol-3-phosphate dehydrogenase [NAD(+)], cytoplasmic (GPD1, P21695); 1-Acyl-sn-glycerol-3-phosphate acyltransferase epsilon (AGPAT5, Q9NUQ2); Phosphatidate cytidylyltransferase 2 (CDS2, O95674); CDP-diacylglycerol--glycerol-3-phosphate 3-phosphatidyltransferase, mitochondrial (PGS1, Q32NB8); Phosphatidylglycerophosphatase and protein-tyrosine phosphatase 1 (PTPMT1, Q8WUK0); Cardiolipin synthase (CRLS1, Q9UJA2); Glycerol-3-phosphate acyltransferase

Genes in the diagram
GPAM

Metabolites
Anteisoheneicosanoyl-CoA; CDP-DG(i-12:0/a-21:0); CDP-DG(i-20:0/i-24:0); Coenzyme A; Cytidine monophosphate; Cytidine triphosphate; Dihydroxyacetone phosphate; Glycerol 3-phosphate; Hydrogen Ion; Isododecanoyl-CoA; LysoPA(i-12:0/0:0); NAD; NADH; PA(i-12:0/a-21:0); PG(16:0/16:0); PGP(i-12:0/a-21:0); Phosphate; Pyrophosphate; Water

Reactions among these elements
1. Dihydroxyacetone phosphate + NADH => Glycerol 3-phosphate + NAD; catalysed by Glycerol-3-phosphate dehydrogenase [NAD(+)], cytoplasmic (GPD1)
2. Isododecanoyl-CoA + Glycerol 3-phosphate => Coenzyme A + LysoPA(i-12:0/0:0); catalysed by Glycerol-3-phosphate acyltransferase (GPAM)
3. LysoPA(i-12:0/0:0) + Anteisoheneicosanoyl-CoA => PA(i-12:0/a-21:0) + Coenzyme A; catalysed by 1-Acyl-sn-glycerol-3-phosphate acyltransferase epsilon (AGPAT5)
4. Cytidine triphosphate + PA(i-12:0/a-21:0) => Pyrophosphate + CDP-DG(i-12:0/a-21:0); catalysed by Phosphatidate cytidylyltransferase 2 (CDS2)
5. CDP-DG(i-12:0/a-21:0) + Glycerol 3-phosphate => PGP(i-12:0/a-21:0) + Cytidine monophosphate; catalysed by CDP-diacylglycerol--glycerol-3-phosphate 3-phosphatidyltransferase, mitochondrial (PGS1)

References
PMID 16678169, PMID 21173190, PMID 22409430, PMID 16460752